2104.332 (emmamglass/ProbioticsAndWomensHealth): Exchange and demand reactions
Organism: Mycoplasmoides pneumoniae
52 reactions.

Boundary reactions, extracellular, both ways: L-Cysteine; Nicotinamide; BIOT; Mn2+; L-Leucine; Ca2+; Deoxyadenosine; L-Tryptophan; Riboflavin; Nitrate; Sulfate; Isocitrate; Malonate; Formate; L-Phenylalanine; Fe2+; Cl-; L-Histidine; Pyridoxol; K+; Oxalate; Deoxycytidine; L-Methionine; Uracil; L-Proline; L-Asparagine; Phosphate; L-Valine; D-Fructose; 2-Oxoglutarate; Na+; PAN; Mg; L-Alanine; Folate; L-Threonine; Citrulline; Thiamin; L-Tyrosine; Co2+; H+; H2O; L-Arginine; L-Aspartate; L-Glutamine; L-Glutamate; Glycine; L-Isoleucine; L-Lysine; L-Serine; D-Glucose.

Boundary reactions, cytosol, leaves the system: Biomass.